YK0001 (franciscozorrilla/melanie_screen_GEMs): Nucleotides and nucleic acids
Organism: an organism or community that the file does not name
11 reactions and 7 genes.
The model file names no subsystems; reactions are grouped by the subsystem or pathway that their identifiers have in BiGG, VMH, KEGG or MetaCyc, so a group may be only a fragment of its pathway.

1. 3  nucleotidase  3  AMP, EC 3.1.3.6
   H2O + 3'-AMP => Adenosine + Phosphate  (cytosol)
   Genes: NZ_CP059048_1_257

2. 3  nucleotidase  3  UMP, EC 3.1.3.6
   H2O + 3'-UMP => Phosphate + Uridine  (cytosol)
   Genes: NZ_CP059048_1_257

3. 3  nucleotidase  guanosine 3  phosphate, EC 3.1.3.6
   H2O + 3'-GMP => Guanosine + Phosphate  (cytosol)
   Genes: NZ_CP059048_1_257

4. Deoxycytidine kinase, EC 2.7.1.145, 2.7.1.213, 2.7.1.74
   ATP + Deoxycytidine => ADP + DCMP + H+  (cytosol)
   Genes: NZ_CP059048_1_401

5. NAD kinase  GTP, EC 2.7.1.23
   GTP + NAD+ => GDP + H+ + NADP+  (cytosol)
   Genes: NZ_CP059048_1_321

6. NAD kinase  dATP, EC 2.7.1.23
   DATP + NAD+ => DADP + H+ + NADP+  (cytosol)
   Genes: NZ_CP059048_1_321

7. NAD kinase  dGTP, EC 2.7.1.23
   DGTP + NAD+ => DGDP + H+ + NADP+  (cytosol)
   Genes: NZ_CP059048_1_321

8. NAD kinase  dCTP, EC 2.7.1.23
   DCTP + NAD+ => DCDP + H+ + NADP+  (cytosol)
   Genes: NZ_CP059048_1_321

9. NAD kinase  dTTP, EC 2.7.1.23
   DTTP + NAD+ => DTDP + H+ + NADP+  (cytosol)
   Genes: NZ_CP059048_1_321

10. Phosphoribosylformylglycinamidine synthase, EC 6.3.5.3
   ATP + N2-Formyl-N1-(5-phospho-D-ribosyl)glycinamide + L-Glutamine + H2O => ADP + 2-(Formamido)-N1-(5-phospho-D-ribosyl)acetamidine + L-Glutamate + 2 H+ + Phosphate  (cytosol)
   Genes: NZ_CP059048_1_1466 and NZ_CP059048_1_1467 and NZ_CP059048_1_1468

11. Phosphoribosylaminoimidazole synthetase, EC 6.3.3.1
   ATP + 2-(Formamido)-N1-(5-phospho-D-ribosyl)acetamidine => ADP + 5-amino-1-(5-phospho-D-ribosyl)imidazole + H+ + Phosphate  (cytosol)
   Genes: NZ_CP059048_1_1460